AGORA2 Bacillus cereus TIAC219: Histidine metabolism
Organism: Bacillus cereus TIAC219
20 reactions and 34 genes.

- Hydrogen peroxide + Hydantoin-5-propionate ⇌ 4-Imidazolone-5-propanoate + H2O + O2 in the cytosol. 4-imidazolone-5-propanoate:oxygen oxidoreductase, encoded by WP_000940082.1.
- 4-Imidazolone-5-propanoate + H2O → N-Formimidoyl-L-glutamate + H+ in the cytosol. Imidazolonepropionase (EC 3.5.2.7), encoded by (WP_000887550.1 or IAY_RS03795) or (WP_000711558.1 or IAY_RS09980).
- N-Formimidoyl-L-glutamate + H2O + H+ → Formamide + L-glutamate in the cytosol. formimidoylglutamase (EC 3.5.3.8), encoded by IAY_RS03790 or IAY_RS31375.
- 2-Oxoglutarate + L-Histidinol phosphate ⇌ L-glutamate + 3-(Imidazol-4-yl)-2-oxopropyl phosphate in the cytosol. Histidinol-phosphate aminotransferase (EC 2.6.1.9), encoded by 718222.3.2312_9.peg or 718222.3.87_9.peg.
- ATP + 5-Phospho-alpha-D-ribose 1-diphosphate → Diphosphate + 1-(5-Phosphoribosyl)-ATP in the cytosol. ATP phosphoribosyltransferase (EC 2.4.2.17), encoded by 718222.3.2425_1.peg or 718222.3.2426_2.peg.
- H2O + 1-(5-Phosphoribosyl)-ATP → H+ + Diphosphate + 1-(5-Phosphoribosyl)-AMP in the cytosol. phosphoribosyl-ATP pyrophosphatase (EC 3.6.1.31), encoded by 718222.3.2418_4.peg.
- H2O + 1-(5-Phosphoribosyl)-AMP → 1-(5-Phosphoribosyl)-5-[(5-phosphoribosylamino)methylideneamino]imidazole-4-carboxamide in the cytosol. phosphoribosyl-AMP cyclohydrolase (EC 3.5.4.19), encoded by 718222.3.2419_5.peg.
- 1-(5-Phosphoribosyl)-5-[(5-phosphoribosylamino)methylideneamino]imidazole-4-carboxamide ⇌ 5-[(5-phospho-1-deoxyribulos-1-ylamino)methylideneamino]-1-(5-phosphoribosyl)imidazole-4-carboxamide in the cytosol. 1-(5-phosphoribosyl)-5-[(5-phosphoribosylamino)methylideneamino)imidazole-4-carboxamide isomerase (EC 5.3.1.16), encoded by 718222.3.2421_6.peg.
- L-glutamine + 5-[(5-phospho-1-deoxyribulos-1-ylamino)methylideneamino]-1-(5-phosphoribosyl)imidazole-4-carboxamide → 5-Amino-1-(5-Phospho-D-ribosyl)imidazole-4-carboxamide + D-erythro-1-(Imidazol-4-yl)glycerol 3-phosphate + L-glutamate + H+ in the cytosol. Imidazole-glycerol-3-phosphate synthase (EC 2.4.2.-), encoded by 718222.3.2422_7.peg.
- D-erythro-1-(Imidazol-4-yl)glycerol 3-phosphate → H2O + 3-(Imidazol-4-yl)-2-oxopropyl phosphate in the cytosol. imidazoleglycerol-phosphate dehydratase (EC 4.2.1.19), encoded by 718222.3.2423_8.peg.
- H2O + L-Histidinol phosphate → L-Histidinol + phosphate in the cytosol. histidinol-phosphatase (EC 3.1.3.15), encoded by 718222.3.2417_11.peg or 718222.3.3121_14.peg.
- H2O + L-Histidinol + 2 NAD+ → 3 H+ + L-histidine + 2 NADH in the cytosol. histidinol dehydrogenase (EC 1.1.1.23), encoded by 718222.3.2424_15.peg.
- S-Adenosyl-L-methionine + L-histidine ⇌ 3-Methylhistidine + S-Adenosyl-L-homocysteine + H+ in the cytosol. Formation of Methyl-Histidine, encoded by WP_000444387.1 or IAY_RS16880.
- L-histidine → Ammonium + Urocanate in the cytosol. Histidase (EC 4.3.1.3), encoded by WP_000631844.1 or IAY_RS03805.
- H2O + Urocanate → 4-Imidazolone-5-propanoate in the cytosol. Urocanase (EC 4.2.1.49), encoded by IAY_RS03800 or WP_000416938.1.
- L-Histidinol + NAD+ ⇌ H+ + L-Histidinal + NADH in the cytosol. L-histidinol:NAD+ oxidoreductase, encoded by (WP_000490302.1 or IAY_RS15930 or WP_000402915.1) or (WP_000490302.1 or IAY_RS15930 or WP_000402915.1).
- H2O + L-Histidinal + NAD+ → 2 H+ + L-histidine + NADH in the cytosol. L-histidinal:NAD+ oxidoreductase, encoded by (IAY_RS15930 or WP_000490302.1 or WP_000402915.1) or (WP_000402915.1 or WP_000490302.1 or IAY_RS15930).
- H2O + imidazole-4-acetaldehyde + NAD+ → 2 H+ + imidazol-4-ylacetate + NADH in the cytosol. Imidazole Acetaldeyde Dehydrogenase (EC 1.2.1.3), encoded by IAY_RS03315 or IAY_RS16530 or WP_000028385.1 or WP_000716437.1.
- H2O + Indole-3-acetamide → indole-3-acetate + Ammonium in the cytosol. iad[c] amidohydrolase (EC 3.5.1.4), encoded by IAY_RS06000.
- H2O + N-Formyl-L-aspartate ⇌ L-aspartate + Formate in the cytosol. N-Formyl-L-aspartate amidohydrolase, encoded by IAY_RS20480.

Genes: WP_000444387.1, IAY_RS16880, WP_000940082.1, 718222.3.2425_1.peg, 718222.3.2426_2.peg, IAY_RS03790, IAY_RS31375, WP_000631844.1, IAY_RS03805, 718222.3.2424_15.peg, WP_000490302.1, IAY_RS15930, WP_000402915.1, 718222.3.2417_11.peg, 718222.3.3121_14.peg, 718222.3.2312_9.peg, 718222.3.87_9.peg, 718222.3.2422_7.peg, 718222.3.2423_8.peg, IAY_RS03315, IAY_RS16530, WP_000028385.1, WP_000716437.1, IAY_RS06000, WP_000887550.1, IAY_RS03795, WP_000711558.1, IAY_RS09980, IAY_RS20480, 718222.3.2419_5.peg, 718222.3.2418_4.peg, 718222.3.2421_6.peg, IAY_RS03800, WP_000416938.1